Aromatic Compounds Degradation, B Ketoadipate pathway in an organism or community that the file does not name
Subsystem of SRR9275233.asm1 (Gibbons-Lab/2021_microbiome_course_data), a genome-scale metabolic model of an organism or community that the file does not name. It holds 5 reactions.
The model file names no subsystems; reactions are grouped by the subsystem or pathway that their identifiers have in BiGG, VMH, KEGG or MetaCyc, so a group may be only a fragment of its pathway.

- 3-Dehydroshikimate → 3,4-Dihydroxybenzoate + H2O in the cytosol. Dehydroshikimate dehydratase (EC 4.2.1.118), no gene assigned.
- 3,4-Dihydroxybenzoate + O2 → Cis,cis-Butadiene-1,2,4-tricarboxylate + 2 H+ in the cytosol. Protocatechuate 3 4 dioxygenase (EC 1.13.11.3), no gene assigned.
- Cis,cis-Butadiene-1,2,4-tricarboxylate + H+ → 4-Carboxymuconolactone in the cytosol. 3 carboxy cis cis muconate cycloisomerase (EC 5.5.1.2), no gene assigned.
- 5-Oxo-4,5-dihydrofuran-2-acetate + H2O → 3-Oxoadipate + H+ in the cytosol. 3-oxoadipate enol-lactone hydrolase (EC 3.1.1.24), no gene assigned.
- 3-Oxoadipate + Succinyl-CoA → 3-Oxoadipyl-CoA + Succinate in the cytosol. 3-oxoadipate CoA-transferase (EC 2.8.3.6), no gene assigned.